Model Exported from COBRA Toolbox (Porthmeus/MeMoMe): (76.2) Fatty acid biosynthesis
Organism: an organism or community that the file does not name
84 reactions.

- H+ + NADPH + 10-methyl-3-oxo-undecanoyl-ACP ⇌ NADP + 10-methyl-3-hydroxy-undecanoyl-ACP in the cytosol. 10-methyl-3-oxo-undecanoyl-ACP:NADP+ oxidoreductase (EC 1.1.1.0), no gene assigned.
- H+ + NADPH + 10-methyl-3-oxo-dodecanoyl-ACP ⇌ NADP + 10-methyl-3-hydroxy-dodecanoyl-ACP in the cytosol. 10-methyl-3-oxo-dodecanoyl-ACP:NADP+ oxidoreductase (EC 1.1.1.0), no gene assigned.
- H+ + NADPH + 12-methyl-3-oxo-tetra-decanoyl-ACP ⇌ NADP + 12-methyl-3-hydroxy-tetra-decanoyl-ACP in the cytosol. 12-methyl-3-oxo-tetra-decanoyl-ACP:NADP+ oxidoreductase (EC 1.1.1.0), no gene assigned.
- H+ + NADPH + 5-methyl-3-oxo-hexanoyl-ACP ⇌ NADP + 5-methyl-3-hydroxy-hexanoyl-ACP in the cytosol. 5-methyl-3-oxo-hexanoyl-ACP:NADP+ oxidoreductase (EC 1.1.1.0), no gene assigned.
- H+ + NADPH + 11-methyl-3-oxo-dodecanoyl-ACP ⇌ NADP + 11-methyl-3-hydroxy-dodecanoyl-ACP in the cytosol. 11-methyl-3-oxo-dodecanoyl-ACP:NADP+ oxidoreductase (EC 1.1.1.0), no gene assigned.
- H+ + NADPH + 8-methyl-3-oxo-nonanoyl-ACP ⇌ NADP + 8-methyl-3-hydroxy-nonanoyl-ACP in the cytosol. 8-methyl-3-oxo-nonanoyl-ACP:NADP+ oxidoreductase (EC 1.1.1.0), no gene assigned.
- H+ + NADPH + 9-methyl-3-oxo-decanoyl-ACP ⇌ NADP + 9-methyl-3-hydroxy-decanoyl-ACP in the cytosol. 9-methyl-3-oxo-decanoyl-ACP:NADP+ oxidoreductase (EC 1.1.1.0), no gene assigned.
- H+ + NADPH + 12-methyl-3-oxo-tridecanoyl-ACP ⇌ NADP + 12-methyl-3-hydroxy-tridecanoyl-ACP in the cytosol. 12-methyl-3-oxo-tridecanoyl-ACP:NADP+ oxidoreductase (EC 1.1.1.0), no gene assigned.
- H+ + NADPH + 6-methyl-3-oxo-octanoyl-ACP ⇌ NADP + 6-methyl-3-hydroxy-octanoyl-ACP in the cytosol. 6-methyl-3-oxo-octanoyl-ACP:NADP+ oxidoreductase (EC 1.1.1.0), no gene assigned.
- H+ + NADPH + 14-methyl-3-oxo-pentadecanoyl-ACP ⇌ NADP + 14-methyl-3-hydroxy-pentadecanoyl-ACP in the cytosol. 14-methyl-3-oxo-pentadecanoyl-ACP:NADP+ oxidoreductase (EC 1.1.1.0), no gene assigned.
- H+ + NADPH + 4-methyl-3-oxo-pentanoyl-ACP ⇌ NADP + 4-methyl-3-hydroxy-pentanoyl-ACP in the cytosol. 4-methyl-3-oxo-pentanoyl-ACP:NADP+ oxidoreductase (EC 1.1.1.0), no gene assigned.
- H+ + NADPH + 13-methyl-3-oxo-tetra-decanoyl-ACP ⇌ NADP + 13-methyl-3-hydroxy-tetra-decanoyl-ACP in the cytosol. 13-methyl-3-oxo-tetra-decanoyl-ACP:NADP+ oxidoreductase (EC 1.1.1.0), no gene assigned.
- H+ + NADPH + 4-methyl-3-oxo-hexanoyl-ACP ⇌ NADP + 4-methyl-3-hydroxy-hexanoyl-ACP in the cytosol. 4-methyl-3-oxo-hexanoyl-ACP:NADP+ oxidoreductase (EC 1.1.1.0), no gene assigned.
- H+ + NADPH + 6-methyl-3-oxo-heptanoyl-ACP ⇌ NADP + 6-methyl-3-hydroxy-heptanoyl-ACP in the cytosol. 6-methyl-3-oxo-heptanoyl-ACP:NADP+ oxidoreductase (EC 1.1.1.0), no gene assigned.
- H+ + NADPH + 15-methyl-3-oxo-hexa-decanoyl-ACP ⇌ NADP + 15-methyl-3-hydroxy-hexa-decanoyl-ACP in the cytosol. 15-methyl-3-oxo-hexa-decanoyl-ACP:NADP+ oxidoreductase (EC 1.1.1.0), no gene assigned.
- H+ + NADPH + 7-methyl-3-oxo-octanoyl-ACP ⇌ NADP + 7-methyl-3-hydroxy-octanoyl-ACP in the cytosol. 7-methyl-3-oxo-octanoyl-ACP:NADP+ oxidoreductase (EC 1.1.1.0), no gene assigned.
- H+ + NADPH + 14-methyl-3-oxo-hexa-decanoyl-ACP ⇌ NADP + 14-methyl-3-hydroxy-hexa-decanoyl-ACP in the cytosol. 14-methyl-3-oxo-hexa-decanoyl-ACP:NADP+ oxidoreductase (EC 1.1.1.0), no gene assigned.
- Acetyl-CoA + Carboxybiotin-carboxyl-carrier protein → Malonyl-CoA + Holo-[carboxylase] in the cytosol. Acetyl-CoA:carbon-dioxide ligase (ADP-forming) (EC 6.4.1.2), no gene assigned.
- 17 H+ + 12 NADPH + 6 Malonyl-CoA + 2-Methylbutyryl-CoA → 7 CoA + 5 H2O + 12 NADP + 6 CO2 + fa12 in the cytosol. KAS12, no gene assigned.
- ACP + Malonyl-CoA ⇌ CoA + Malonyl-acyl-carrierprotein- in the cytosol. malonyl-ACP:[acyl-carrier-protein] transferase (EC 2.3.1.39, 2.3.1.85, 2.3.1.86), no gene assigned.
- H+ + Malonyl-acyl-carrierprotein- + Acetyl-ACP → ACP + CO2 + Acetoacetyl-ACP in the cytosol. Acyl-[acyl-carrier-protein]:malonyl-[acyl-carrier-protein] (EC 2.3.1.179, 2.3.1.180, 2.3.1.41), no gene assigned.
- NADP + (R)-3-Hydroxybutanoyl-[acyl-carrier protein] ⇌ H+ + NADPH + Acetoacetyl-ACP in the cytosol. (3R)-3-Hydroxybutanoyl-[acyl-carrier protein]:NADP+ oxidoreductase (EC 1.1.1.100, 2.3.1.85, 2.3.1.86), no gene assigned.
- ACP + Acetyl-CoA ⇌ CoA + Acetyl-ACP in the cytosol. acetyl-CoA:[acyl-carrier-protein] S-acetyltransferase (EC 2.3.1.179, 2.3.1.180, 2.3.1.38), no gene assigned.
- hexadecanoyl-acp + Malonyl-acyl-carrierprotein- ⇌ ACP + CO2 + 3-Oxostearoyl-[acp] in the cytosol. 3oxoacyl-acp synthase (c18:0) (EC 2.3.1.-, 2.3.1.179, 2.3.1.41), no gene assigned.
- CoA + hexadecanoyl-acp ⇌ ACP + Palmitoyl-CoA in the cytosol. hexadecanoyl-ACP:[acyl-carrier-protein] transferase, no gene assigned.
- H+ + NADPH + 3-Oxostearoyl-[acp] ⇌ NADP + 3-Hydroxystearoyl-[acp] in the cytosol. 3oxoacyl-acp reductase (c18:0) (EC 1.1.1.100), no gene assigned.
- 3-Hydroxystearoyl-[acp] ⇌ H2O + (2E)-Octadecenoyl-[acp] in the cytosol. 3hydroxyacyl-acp dehydratase (c18:0) (EC 4.2.1.-), no gene assigned. GF.2.3.1.-.KDO2.lipid
- H+ + NADH + (2E)-Octadecenoyl-[acp] → NAD + Octodecanoyl-ACP in the cytosol. rxn07579 (EC 1.3.1.-, 1.3.1.9), no gene assigned.
- H+ + Butyryl-ACP + Malonyl-acyl-carrierprotein- → ACP + CO2 + 3-Oxohexanoyl-[acp] in the cytosol. butyryl-[acyl-carrier protein]:malonyl-[acyl-carrier-protein] (EC 2.3.1.179, 2.3.1.180, 2.3.1.41), no gene assigned.
- NADP + D-3-Hydroxyhexanoyl-[acp] ⇌ H+ + NADPH + 3-Oxohexanoyl-[acp] in the cytosol. (3R)-3-Hydroxyhexanoyl-[acyl-carrier-protein]:NADP+ oxidoreductase (EC 1.1.1.100, 2.3.1.85, 2.3.1.86), no gene assigned.
- H+ + Malonyl-acyl-carrierprotein- + Hexanoyl-ACP → ACP + CO2 + 3-oxooctanoyl-acp in the cytosol. hexanoyl-[acyl-carrier protein]:malonyl-[acyl-carrier-protein] (EC 2.3.1.179, 2.3.1.180, 2.3.1.41), no gene assigned.
- NADP + (R)-3-Hydroxyoctanoyl-[acyl-carrier protein] ⇌ H+ + NADPH + 3-oxooctanoyl-acp in the cytosol. (3R)-3-Hydroxyoctanoyl-[acyl-carrier-protein]:NADP+ oxidoreductase (EC 1.1.1.100, 2.3.1.85, 2.3.1.86), no gene assigned.
- H+ + Malonyl-acyl-carrierprotein- + Octanoyl-ACP → ACP + CO2 + 3-oxodecanoyl-acp in the cytosol. Octanoyl-[acyl-carrier protein]:malonyl-[acyl-carrier-protein] (EC 2.3.1.179, 2.3.1.180, 2.3.1.41), no gene assigned.
- NADP + (R)-3-Hydroxydecanoyl-[acyl-carrier protein] ⇌ H+ + NADPH + 3-oxodecanoyl-acp in the cytosol. (3R)-3-Hydroxydecanoyl-[acyl-carrier-protein]:NADP+ oxidoreductase (EC 1.1.1.100, 2.3.1.85, 2.3.1.86), no gene assigned.
- H+ + Malonyl-acyl-carrierprotein- + Decanoyl-ACP → ACP + CO2 + 3-oxododecanoyl-acp in the cytosol. Decanoyl-[acyl-carrier protein]:malonyl-[acyl-carrier-protein] (EC 2.3.1.179, 2.3.1.180, 2.3.1.41), no gene assigned.
- NADP + D-3-Hydroxydodecanoyl-[acp] ⇌ H+ + NADPH + 3-oxododecanoyl-acp in the cytosol. (3R)-3-Hydroxydodecanoyl-[acyl-carrier-protein]:NADP+ oxidoreductase (EC 1.1.1.100, 2.3.1.85, 2.3.1.86), no gene assigned.
- H+ + Malonyl-acyl-carrierprotein- + Dodecanoyl-ACP → ACP + CO2 + 3-oxotetradecanoyl-acp in the cytosol. dodecanoyl-[acyl-carrier-protein]:malonyl-[acyl-carrier-protein] (EC 2.3.1.179, 2.3.1.180, 2.3.1.41), no gene assigned.
- HMA + NADP ⇌ H+ + NADPH + 3-oxotetradecanoyl-acp in the cytosol. (3R)-3-Hydroxytetradecanoyl-[acyl-carrier-protein]:NADP+ (EC 1.1.1.100, 2.3.1.85, 2.3.1.86), no gene assigned.
- H+ + Malonyl-acyl-carrierprotein- + Myristoyl-ACP → ACP + CO2 + 3-oxohexadecanoyl-acp in the cytosol. Tetradecanoyl-[acyl-carrier protein]:malonyl-[acyl-carrier-protein] (EC 2.3.1.179, 2.3.1.180, 2.3.1.41), no gene assigned.
- NADP + R-3-hydroxypalmitoyl-acyl-carrierprotein- ⇌ H+ + NADPH + 3-oxohexadecanoyl-acp in the cytosol. (3R)-3-Hydroxypalmitoyl-[acyl-carrier-protein]:NADP+ oxidoreductase (EC 1.1.1.100, 2.3.1.85, 2.3.1.86), no gene assigned.
- 17 H+ + 12 NADPH + 6 Malonyl-CoA + Isovaleryl-CoA → 7 CoA + 5 H2O + 12 NADP + 6 CO2 + fa11 in the cytosol. KAS11, no gene assigned. GF.4.2.1.19.Hist
- ATP + H2CO3 + Acetyl-CoA ⇌ H+ + ADP + Phosphate + Malonyl-CoA in the cytosol. Acetyl-CoA:carbon-dioxide ligase (ADP-forming) (EC 6.4.1.2), no gene assigned.
- (R)-3-Hydroxybutanoyl-[acyl-carrier protein] ⇌ H2O + But-2-enoyl-[acyl-carrier protein] in the cytosol. (3R)-3-Hydroxybutanoyl-[acyl-carrier-protein] hydro-lyase (EC 4.2.1.58), no gene assigned.
- H+ + NADH + But-2-enoyl-[acyl-carrier protein] → NAD + Butyryl-ACP in the cytosol. Butyryl-[acyl-carrier protein]:malonyl-CoA (EC 1.3.1.9, 2.3.1.86), no gene assigned.
- D-3-Hydroxyhexanoyl-[acp] ⇌ H2O + (2E)-Hexenoyl-[acp] in the cytosol. (3R)-3-Hydroxybutanoyl-[acyl-carrier-protein] hydro-lyase (EC 2.3.1.85, 2.3.1.86, 4.2.1.58), no gene assigned.
- H+ + NADH + (2E)-Hexenoyl-[acp] → NAD + Hexanoyl-ACP in the cytosol. Hexanoyl-[acyl-carrier protein]:malonyl-CoA (EC 1.3.1.9, 2.3.1.86), no gene assigned.
- (R)-3-Hydroxyoctanoyl-[acyl-carrier protein] ⇌ H2O + (2E)-Octenoyl-[acp] in the cytosol. (3R)-3-Hydroxybutanoyl-[acyl-carrier-protein] hydro-lyase (EC 2.3.1.85, 2.3.1.86, 4.2.1.58), no gene assigned.
- H+ + NADH + (2E)-Octenoyl-[acp] → NAD + Octanoyl-ACP in the cytosol. Octanoyl-[acyl-carrier protein]:malonyl-CoA (EC 1.3.1.9, 2.3.1.86), no gene assigned.
- (R)-3-Hydroxydecanoyl-[acyl-carrier protein] ⇌ H2O + (2E)-Decenoyl-[acp] in the cytosol. (3R)-3-Hydroxybutanoyl-[acyl-carrier-protein] hydro-lyase (EC 2.3.1.85, 2.3.1.86, 4.2.1.58), no gene assigned.
- H+ + NADH + (2E)-Decenoyl-[acp] → NAD + Decanoyl-ACP in the cytosol. Decanoyl-[acyl-carrier protein]:malonyl-CoA (EC 1.3.1.9, 2.3.1.86), no gene assigned.
- D-3-Hydroxydodecanoyl-[acp] ⇌ H2O + (2E)-Dodecenoyl-[acp] in the cytosol. (3R)-3-Hydroxybutanoyl-[acyl-carrier-protein] hydro-lyase (EC 2.3.1.85, 2.3.1.86, 4.2.1.58), no gene assigned.
- H+ + NADH + (2E)-Dodecenoyl-[acp] → NAD + Dodecanoyl-ACP in the cytosol. Dodecanoyl-[acyl-carrier protein]:malonyl-CoA (EC 1.3.1.9, 2.3.1.86), no gene assigned.
- HMA ⇌ H2O + (2E)-Tetradecenoyl-[acp] in the cytosol. (3R)-3-Hydroxypalmitoyl-[acyl-carrier-protein] hydro-lyase (EC 2.3.1.85, 2.3.1.86, 4.2.1.59), no gene assigned.
- H+ + NADH + (2E)-Tetradecenoyl-[acp] → NAD + Myristoyl-ACP in the cytosol. Tetradecanoyl-[acyl-carrier protein]:malonyl-CoA (EC 1.3.1.9, 2.3.1.86), no gene assigned.
- R-3-hydroxypalmitoyl-acyl-carrierprotein- ⇌ H2O + (2E)-Hexadecenoyl-[acp] in the cytosol. (3R)-3-Hydroxypalmitoyl-[acyl-carrier-protein] hydro-lyase (EC 2.3.1.85, 2.3.1.86, 4.2.1.61), no gene assigned.
- H+ + NADH + (2E)-Hexadecenoyl-[acp] → NAD + hexadecanoyl-acp in the cytosol. Hexadecanoyl-[acyl-carrier protein]:malonyl-CoA (EC 1.3.1.9, 2.3.1.86), no gene assigned.
- H+ + NADPH + 3-Oxooctodecanoyl-ACP ⇌ NADP + 3-Hydroxyoctodecanoyl-ACP in the cytosol. 3-Hydroxyoctodecanoyl-ACP:NADP+ oxidoreductase (EC 1.1.1.0), no gene assigned.
- H2O + Stearoyl-[acyl-carrier protein] → ACP + ocdca in the cytosol. rxn11700 (EC 3.1.2.14), no gene assigned. GF.3.1.3.27.cpd15540
- Acetyl-CoA + Lauroyl-CoA ⇌ CoA + 3-Oxotetradecanoyl-CoA in the cytosol. Lauroyl-CoA:acetyl-CoA C-acyltransferase (EC 2.3.1.16), no gene assigned.
- Acetyl-CoA + Hexanoyl-CoA ⇌ CoA + 3-Oxooctanoyl-CoA in the cytosol. Hexanoyl-CoA:acetyl-CoA C-acyltransferase (EC 2.3.1.16), no gene assigned.
- Acetyl-CoA + Myristoyl-CoA ⇌ CoA + 3-Oxopalmitoyl-CoA in the cytosol. myristoyl-CoA:acetylCoA C-myristoyltransferase (EC 2.3.1.155, 2.3.1.16), no gene assigned.
- Butyryl-CoA + Acetyl-CoA ⇌ CoA + 3-Oxohexanoyl-CoA in the cytosol. Acetyl-CoA:acetyl-CoA C-acetyltransferase (EC 2.3.1.16, 2.3.1.9), no gene assigned.
- Acetyl-CoA + Decanoyl-CoA ⇌ CoA + 3-Oxododecanoyl-CoA in the cytosol. Decanoyl-CoA:acetyl-CoA C-acyltransferase (EC 2.3.1.16), no gene assigned.
- Acetyl-CoA + Octanoyl-CoA ⇌ CoA + 3-Oxodecanoyl-CoA in the cytosol. Octanoyl-CoA:acetyl-CoA C-acyltransferase (EC 2.3.1.16), no gene assigned.
- H+ + NADH + 10-methyl-trans-undec-2-enoyl-ACP → NAD + 10-methyl-undecanoyl-ACP in the cytosol. 10-methyl-trans-undec-2-enoyl-ACP:NAD+ oxidoreductase (A-specific) (EC 1.3.1.0), no gene assigned.
- H+ + NADH + 12-methyl-trans-tetra-dec-2-enoyl-ACP → NAD + 12-methyl-tetra-decanoyl-ACP in the cytosol. 12-methyl-trans-tetra-dec-2-enoyl-ACP:NAD+ oxidoreductase (A-specific) (EC 1.3.1.0), no gene assigned.
- H+ + NADH + trans-Octodec-2-enoyl-ACP → NAD + Octodecanoyl-ACP in the cytosol. trans-Octodec-2-enoyl-ACP:NAD+ oxidoreductase (A-specific) (EC 1.3.1.0), no gene assigned.
- H+ + NADH + 13-methyl-trans-tetra-dec-2-enoyl-ACP → NAD + 13-methyl-tetra-decanoyl-ACP in the cytosol. 13-methyl-trans-tetra-dec-2-enoyl-ACP:NAD+ oxidoreductase (A-specific) (EC 1.3.1.0), no gene assigned.
- H+ + NADH + 6-methyl-trans-oct-2-enoyl-ACP → NAD + 6-methyl-octanoyl-ACP in the cytosol. 6-methyl-trans-oct-2-enoyl-ACP:NAD+ oxidoreductase (A-specific) (EC 1.3.1.0), no gene assigned.
- H+ + NADH + 10-methyl-trans-dodec-2-enoyl-ACP → NAD + 10-methyl-dodecanoyl-ACP in the cytosol. 10-methyl-trans-dodec-2-enoyl-ACP:NAD+ oxidoreductase (A-specific) (EC 1.3.1.0), no gene assigned.
- H+ + NADPH + 8-methyl-3-oxo-decanoyl-ACP ⇌ NADP + 8-methyl-3-hydroxy-decanoyl-ACP in the cytosol. 8-methyl-3-oxo-decanoyl-ACP:NADP+ oxidoreductase (EC 1.1.1.0), no gene assigned.
- H+ + NADH + 7-methyl-trans-oct-2-enoyl-ACP → NAD + 7-methyl-octanoyl-ACP in the cytosol. 7-methyl-trans-oct-2-enoyl-ACP:NAD+ oxidoreductase (A-specific) (EC 1.3.1.0), no gene assigned.
- H+ + NADH + 15-methyl-trans-hexa-dec-2-enoyl-ACP → NAD + 15-methyl-hexa-decanoyl-ACP in the cytosol. 15-methyl-trans-hexa-dec-2-enoyl-ACP:NAD+ oxidoreductase (A-specific) (EC 1.3.1.0), no gene assigned.
- H+ + NADH + 4-methyl-trans-hex-2-enoyl-ACP → NAD + 4-methyl-hexanoyl-ACP in the cytosol. 4-methyl-trans-hex-2-enoyl-ACP:NAD+ oxidoreductase (A-specific) (EC 1.3.1.0), no gene assigned.
- H+ + NADH + 12-methyl-trans-tridec-2-enoyl-ACP → NAD + 12-methyl-tridecanoyl-ACP in the cytosol. 12-methyl-trans-tridec-2-enoyl-ACP:NAD+ oxidoreductase (A-specific) (EC 1.3.1.0), no gene assigned.
- H+ + NADH + 9-methyl-trans-dec-2-enoyl-ACP → NAD + 9-methyl-decanoyl-ACP in the cytosol. 9-methyl-trans-dec-2-enoyl-ACP:NAD+ oxidoreductase (A-specific) (EC 1.3.1.0), no gene assigned.
- H+ + NADH + 4-methyl-trans-pent-2-enoyl-ACP → NAD + 4-methyl-pentanoyl-ACP in the cytosol. 4-methyl-trans-pent-2-enoyl-ACP:NAD+ oxidoreductase (A-specific) (EC 1.3.1.0), no gene assigned.
- H+ + NADH + 6-methyl-trans-hept-2-enoyl-ACP → NAD + 6-methyl-heptanoyl-ACP in the cytosol. 6-methyl-trans-hept-2-enoyl-ACP:NAD+ oxidoreductase (A-specific) (EC 1.3.1.0), no gene assigned.
- H+ + NADH + 8-methyl-trans-dec-2-enoyl-ACP → NAD + 8-methyl-decanoyl-ACP in the cytosol. 8-methyl-trans-dec-2-enoyl-ACP:NAD+ oxidoreductase (A-specific) (EC 1.3.1.0), no gene assigned.
- H+ + NADH + 5-methyl-trans-hex-2-enoyl-ACP → NAD + 5-methyl-hexanoyl-ACP in the cytosol. 5-methyl-trans-hex-2-enoyl-ACP:NAD+ oxidoreductase (A-specific) (EC 1.3.1.0), no gene assigned.
- H+ + NADH + 11-methyl-trans-dodec-2-enoyl-ACP → NAD + 11-methyl-dodecanoyl-ACP in the cytosol. 11-methyl-trans-dodec-2-enoyl-ACP:NAD+ oxidoreductase (A-specific) (EC 1.3.1.0), no gene assigned.
- H+ + NADH + 8-methyl-trans-non-2-enoyl-ACP → NAD + 8-methyl-nonanoyl-ACP in the cytosol. 8-methyl-trans-non-2-enoyl-ACP:NAD+ oxidoreductase (A-specific) (EC 1.3.1.0), no gene assigned.
- H+ + NADH + 14-methyl-trans-hexa-dec-2-enoyl-ACP → NAD + 14-methyl-hexa-decanoyl-ACP in the cytosol. 14-methyl-trans-hexa-dec-2-enoyl-ACP:NAD+ oxidoreductase (A-specific) (EC 1.3.1.0), no gene assigned.
- H+ + NADH + 14-methyl-trans-pentadec-2-enoyl-ACP → NAD + 14-methyl-pentadecanoyl-ACP in the cytosol. 14-methyl-trans-pentadec-2-enoyl-ACP:NAD+ oxidoreductase (A-specific) (EC 1.3.1.0), no gene assigned.